One subsystem of KBase model GCF_000953135.1, a genome-scale metabolic model of Legionella fallonii LLAP-10: 15 reactions and 16 genes.
The model file names no subsystems; reactions are grouped by the subsystem or pathway that their identifiers have in BiGG, VMH, KEGG or MetaCyc, so a group may be only a fragment of its pathway.

1. 5-Amino-2-oxopentanoate:2-oxoglutarate aminotransferase, EC 2.6.1.9
   2-Oxoglutarate + L-histidinol-phosphate <-> L-Glutamate + imidazole acetol-phosphate  (cytosol)
   Genes: LFA_RS05130 and LFA_RS09860

2. N-Formimino-L-glutamate formiminohydrolase, EC 3.5.3.8
   L-Glutamate + Formamide -> H2O + N-Formimino-L-glutamate  (cytosol)
   Genes: LFA_RS02530

3. 1-(5-phospho-D-ribosyl)-ATP:diphosphate phospho-alpha-D-ribosyl-transferase, EC 2.4.2.17
   ATP + PRPP -> PPi + H+ + Phosphoribosyl-ATP  (cytosol)
   Genes: LFA_RS05140

4. Phosphoribosyl-ATP pyrophosphohydrolase, EC 3.6.1.31
   H2O + Phosphoribosyl-ATP -> PPi + 2 H+ + Phosphoribosyl-AMP  (cytosol)
   Genes: LFA_RS05105

5. 1-(5-phospho-D-ribosyl)-AMP 1,6-hydrolase, EC 3.5.4.19
   H2O + Phosphoribosyl-AMP <-> phosphoribosylformiminoaicar-phosphate  (cytosol)
   Genes: LFA_RS05105

6. N-(5'-Phospho-D-ribosylformimino)-5-amino-1- (5''-phospho-D-ribosyl)-4-imidazolecarboxamide ketol-isomerase, EC 5.3.1.16
   H+ + phosphoribosylformiminoaicar-phosphate <-> phosphoribulosylformimino-AICAR-phosphate  (cytosol)
   Genes: LFA_RS05115

7. Imidazole-glycerol-3-phosphate synthase, EC 2.4.2.-, 4.1.3.-, 4.3.2.10
   L-Glutamine + phosphoribulosylformimino-AICAR-phosphate -> L-Glutamate + 2 H+ + D-erythro-imidazol-glycerol-phosphate + AICAR  (cytosol)
   Genes: LFA_RS05110 and LFA_RS05120

8. D-erythro-1-(Imidazol-4-yl)glycerol 3-phosphate hydro-lyase, EC 4.2.1.19
   D-erythro-imidazol-glycerol-phosphate -> H2O + imidazole acetol-phosphate  (cytosol)
   Genes: LFA_RS05125

9. L-Histidinol-phosphate phosphohydrolase, EC 3.1.3.15
   H2O + L-histidinol-phosphate -> Phosphate + L-Histidinol  (cytosol)
   Genes: LFA_RS05125

10. L-Histidinol:NAD+ oxidoreductase, EC 1.1.1.23
   NAD + L-Histidinol <-> NADH + H+ + L-Histidinal  (cytosol)
   Genes: LFA_RS05135

11. L-Histidinal:NAD+ oxidoreductase, EC 1.1.1.23
   H2O + NAD + L-Histidinal -> NADH + 2 H+ + L-Histidine  (cytosol)
   Genes: LFA_RS05135

12. L-histidine ammonia-lyase (urocanate-forming), EC 4.3.1.3
   L-Histidine -> NH3 + Urocanate  (cytosol)
   Genes: LFA_RS05865

13. 4,5-Dihydro-4-oxo-5-imidazolepropanoate hydro-lyase, EC 4.2.1.49
   H+ + 4-Imidazolone-5-propanoate <-> H2O + Urocanate  (cytosol)
   Genes: LFA_RS05860

14. 4-imidazolone-5-propanoate amidohydrolase, EC 3.5.2.7
   H2O + H+ + 4-Imidazolone-5-propanoate -> N-Formimino-L-glutamate  (cytosol)
   Genes: LFA_RS02540

15. Imidazole acetaldehyde:NAD+ oxidoreductase, EC 1.2.1.3
   H2O + NAD + Imidazole acetaldehyde -> NADH + 2 H+ + 4-Imidazoleacetate  (cytosol)
   Genes: LFA_RS14215 and LFA_RS05870 and LFA_RS17285

Subsystem: Histidine metabolism